Gut microbiome atlas model msp_0792: Glycolysis / Gluconeogenesis
Organism: Clostridium perfringens (metagenomic species pangenome msp_0792)
24 reactions.
The model file names no subsystems; reactions are grouped by the subsystem or pathway that their identifiers have in BiGG, VMH, KEGG or MetaCyc, so a group may be only a fragment of its pathway.

1. 2-Phospho-D-glycerate hydro-lyase (rxn00459), EC 4.2.1.11
   2-Phospho-D-glycerate <=> H2O + Phosphoenolpyruvate  (cytosol)

2. ATP:pyruvate O2-phosphotransferase (rxn00148), EC 2.7.1.40
   ADP + Phosphoenolpyruvate => ATP + Pyruvate  (cytosol)

3. pyruvate:thiamin diphosphate acetaldehydetransferase (rxn00011), EC 1.2.4.1, 2.2.1.6, 4.1.1.1
   Pyruvate + TPP + H+ => CO2 + 2-Hydroxyethyl-ThPP  (cytosol)

4. (S)-Lactate:NAD+ oxidoreductase (rxn00499), EC 1.1.1.27
   NADH + Pyruvate + H+ => NAD + L-Lactate  (cytosol)

5. pyruvate:ferredoxin 2-oxidoreductase (CoA-acetylating) (rxn13974), EC 1.2.7.1
   CoA + Pyruvate + 2 Oxidizedferredoxin => CO2 + Acetyl-CoA + 2 H+ + 2 Reducedferredoxin  (cytosol)

6. acetyl-CoA:enzyme N6-(dihydrolipoyl)lysine S-acetyltransferase (rxn01871), EC 2.3.1.12
   Acetyl-CoA + Dihydrolipoamide <=> CoA + S-Acetyldihydrolipoamide  (cytosol)

7. Ethanol:NADP+ oxidoreductase (rxn00536), EC 1.1.1.2, 1.1.1.71
   NADP + Ethanol <=> NADPH + H+ + Acetaldehyde  (cytosol)

8. Acetaldehyde:NAD+ oxidoreductase (rxn00506), EC 1.2.1.3, 1.2.1.5
   H2O + NAD + Acetaldehyde => NADH + Acetate + 2 H+  (cytosol)

9. Ethanol:NAD+ oxidoreductase (rxn00543), EC 1.1.1.1, 1.1.1.71
   NAD + Ethanol <=> NADH + H+ + Acetaldehyde  (cytosol)

10. alpha-D-Glucose 1-phosphate 1,6-phosphomutase (rxn00704), EC 5.4.2.2, 5.4.2.5
   Glucose-1-phosphate <=> D-glucose-6-phosphate  (cytosol)

11. alpha-D-Glucose 6-phosphate ketol-isomerase (rxn01977), EC 5.1.3.15, 5.3.1.9
   D-glucose-6-phosphate <=> beta-D-Glucose 6-phosphate  (cytosol)

12. beta-D-Glucose 6-phosphate ketol-isomerase (rxn02380), EC 5.3.1.9
   beta-D-Glucose 6-phosphate <=> D-fructose-6-phosphate  (cytosol)

13. D-Glyceraldehyde-3-phosphate ketol-isomerase (rxn00747), EC 5.3.1.1
   Glyceraldehyde3-phosphate <=> Glycerone-phosphate  (cytosol)

14. D-glyceraldehyde 3-phosphate:NADP+ oxidoreductase (rxn00779), EC 1.2.1.9
   H2O + NADP + Glyceraldehyde3-phosphate => NADPH + 2 H+ + 3-Phosphoglycerate  (cytosol)

15. 2-Phospho-D-glycerate 2,3-phosphomutase (rxn01106), EC 5.4.2.1, 5.4.2.4
   2-Phospho-D-glycerate <=> 3-Phosphoglycerate  (cytosol)

16. D-Glyceraldehyde-3-phosphate:NAD+ oxidoreductase(phosphorylating) (rxn00781), EC 1.2.1.12, 1.2.1.13, 1.2.1.59
   NAD + Phosphate + Glyceraldehyde3-phosphate <=> NADH + 1,3-Bisphospho-D-glycerate  (cytosol)

17. ATP:3-phospho-D-glycerate 1-phosphotransferase (rxn01100), EC 2.7.2.3
   ADP + 1,3-Bisphospho-D-glycerate => ATP + H+ + 3-Phosphoglycerate  (cytosol)

18. alpha-D-Glucose 1-epimerase (rxn01171), EC 5.1.3.3
   D-Glucose <=> beta-D-Glucose  (cytosol)

19. ATP:D-glucose 6-phosphotransferase (rxn01169), EC 2.7.1.1, 2.7.1.2
   ATP + beta-D-Glucose => ADP + beta-D-Glucose 6-phosphate  (cytosol)

20. Protein-N(pai)-phosphohistidine:sugar N(pai)-phosphotransferase (rxn06231), EC 2.7.1.69
   D-Glucose + H+ + Protein N-pros-phosphohistidine => D-glucose-6-phosphate + Protein histidine  (cytosol)

21. Protein-N(pai)-phosphohistidine:sugar N(pai)-phosphotransferase (rxn06678), EC 2.7.1.69
   H+ + Salicin + Protein N-pros-phosphohistidine => Salicin-6P + Protein histidine  (cytosol)

22. Salicin 6-phosphate glucohydrolase (rxn03482), EC 3.2.1.86
   H2O + Salicin-6P => beta-D-Glucose 6-phosphate + Saligenin  (cytosol)

23. Protein-N(pai)-phosphohistidine:sugar N(pai)-phosphotransferase (rxn06860), EC 2.7.1.69
   H+ + Ursin + Protein N-pros-phosphohistidine => Arbutin-6P + Protein histidine  (cytosol)

24. Arbutin 6-phosphate glucohydrolase (rxn03481), EC 3.2.1.86
   H2O + Arbutin-6P => Quinol + beta-D-Glucose 6-phosphate  (cytosol)